model_project_jg_please_work (BioSystemsUM/biomeneco), a genome-scale metabolic model of an organism or community that the file does not name: subsystems with one or two reactions

N-Glycan biosynthesis
- Dolichyl phosphate + GDP-mannose -> Dolichyl phosphate D-mannose + GDP in the inlasmic. GDP-mannose + Dolichyl phosphate => GDP + Dolichyl phosphate D-mannose (EC 2.4.1.83), encoded by WP_010873051.1 or WP_010872690.1.

Monoterpenoid biosynthesis
- 1,6,6-Trimethyl-2,7-dioxabicyclo[3.2.2]nonan-3-one -> 4,5-Dihydro-5,5-dimethyl-4-(3-oxobutyl)furan-2(3H)-one in the inlasmic. 1,6,6-Trimethyl-2,7-dioxabicyclo[3.2.2]nonan-3-one => 4,5-Dihydro-5,5-dimethyl-4-(3-oxobutyl)furan-2(3H)-one, no gene assigned.

Teichoic acid biosynthesis
- di-trans,poly-cis-Undecaprenyl diphosphate + H2O -> di-trans,poly-cis-Undecaprenyl phosphate + Orthophosphate in the inlasmic. di-trans,poly-cis-Undecaprenyl diphosphate + H2O => di-trans,poly-cis-Undecaprenyl phosphate + Orthophosphate (EC 3.6.1.27), encoded by WP_010873439.1.

Novobiocin biosynthesis
- Decarbamoylnovobiocin + Carbamoyl phosphate <-> Novobiocin + Orthophosphate + H+ in the inlasmic. Decarbamoylnovobiocin + Carbamoyl phosphate <=> Novobiocin + Orthophosphate (EC 2.1.3.12), encoded by WP_010872889.1.
- L-Tyrosine + 2-Oxoglutarate <-> 3-(4-Hydroxyphenyl)pyruvate + L-Glutamate in the inlasmic. L-Tyrosine + 2-Oxoglutarate <=> 3-(4-Hydroxyphenyl)pyruvate + L-Glutamate (EC 2.6.1.57, 2.6.1.5, 2.6.1.1, 2.6.1.9), encoded by WP_014407103.1 or WP_228670064.1 or WP_010873487.1.

Linoleic acid metabolism
- Oxygen + Linoleate + H+ -> (9Z,11E)-(13S)-13-Hydroperoxyoctadeca-9,11-dienoic acid in the inlasmic. Linoleate + Oxygen => (9Z,11E)-(13S)-13-Hydroperoxyoctadeca-9,11-dienoic acid (EC 1.3.1.9), encoded by WP_014407072.1.

Biosynthesis of various other secondary metabolites
- 3alpha-Hydroxy-3,5-dihydromonacolin L acid <-> Monacolin L acid + H2O in the inlasmic. 3alpha-Hydroxy-3,5-dihydromonacolin L acid <=> Monacolin L acid + H2O (EC 1.14.14.124), no gene assigned.
- Fumiquinazoline C <-> Fumiquinazoline D in the inlasmic. Fumiquinazoline C <=> Fumiquinazoline D, no gene assigned.

Diterpenoid biosynthesis
- 3 Oxygen + ent-Cassa-12,15-diene + 3 [Reduced NADPH---hemoprotein reductase] <-> 3 [Oxidized NADPH---hemoprotein reductase] + ent-3beta-Hydroxycassa-12,15-dien-2-one + 4 H2O in the inlasmic. ent-Cassa-12,15-diene + 3 [Reduced NADPH---hemoprotein reductase] + 3 Oxygen <=> ent-3beta-Hydroxycassa-12,15-dien-2-one + 3 [Oxidized NADPH---hemoprotein reductase] + 4 H2O (EC 1.4.3.4), encoded by WP_010873371.1.

Steroid degradation
- 9alpha-Hydroxyandrosta-1,4-diene-3,17-dione <-> 3-Hydroxy-9,10-secoandrosta-1,3,5(10)-triene-9,17-dione in the inlasmic. 9alpha-Hydroxyandrosta-1,4-diene-3,17-dione <=> 3-Hydroxy-9,10-secoandrosta-1,3,5(10)-triene-9,17-dione, no gene assigned.

Atrazine degradation
- H2O + 2 H+ + Urea -> 2 Ammonia + CO2 in the inlasmic. H2O + Urea + 2 H+ => CO2 + 2 Ammonia (EC 3.5.1.5), encoded by WP_010871711.1 or WP_010872479.1 or WP_010873106.1.
- 1-Carboxybiuret <-> CO2 + Biuret in the inlasmic. 1-Carboxybiuret <=> Biuret + CO2, no gene assigned.

Tropane, piperidine and pyridine alkaloid biosynthesis
- L-Phenylalanine + 2-Oxoglutarate <-> Phenylpyruvate + L-Glutamate in the inlasmic. L-Phenylalanine + 2-Oxoglutarate <=> Phenylpyruvate + L-Glutamate (EC 2.6.1.57, 2.6.1.5, 2.6.1.1, 2.6.1.9), encoded by WP_010873487.1 or WP_014407103.1 or WP_228670064.1.
- L-2-Aminoadipate 6-semialdehyde -> H2O + H+ + (S)-2,3,4,5-Tetrahydropyridine-2-carboxylate in the inlasmic. L-2-Aminoadipate 6-semialdehyde => (S)-2,3,4,5-Tetrahydropyridine-2-carboxylate + H2O (EC 1.2.1.31, 1.4.1.18), no gene assigned.

Styrene degradation
- Acrylonitrile + 2 H2O <-> Ammonia + Acrylic acid in the inlasmic. Acrylonitrile + 2 H2O <=> Acrylic acid + Ammonia (EC 3.5.5.7), encoded by WP_014407149.1.

Carbapenem biosynthesis
- ATP + L-Glutamate <-> ADP + L-Glutamyl 5-phosphate in the inlasmic. ATP + L-Glutamate <=> ADP + L-Glutamyl 5-phosphate (EC 2.7.2.11), encoded by WP_010871725.1.
- NADPH + L-Glutamyl 5-phosphate + H+ -> L-Glutamate 5-semialdehyde + NADP+ + Orthophosphate in the inlasmic. L-Glutamate 5-semialdehyde + Orthophosphate + NADP+ => L-Glutamyl 5-phosphate + NADPH + H+ (EC 1.2.1.41), encoded by WP_010873533.1 or WP_010873626.1.

Fluorobenzoate degradation
- 5-Fluoromuconolactone + H2O -> Hydrofluoric acid + 2-Maleylacetate + H+ in the inlasmic. 5-Fluoromuconolactone + H2O => 2-Maleylacetate + Hydrofluoric acid (EC 3.1.1.45), encoded by WP_010871818.1.
- H2O + 4-Fluoromuconolactone -> Hydrofluoric acid + 2-Maleylacetate + H+ in the inlasmic. 4-Fluoromuconolactone + H2O => 2-Maleylacetate + Hydrofluoric acid (EC 3.1.1.45), encoded by WP_010871818.1.

Fatty acid elongation
- Butanoyl-CoA + Acetyl-CoA <-> 3-Oxohexanoyl-CoA + CoA in the inlasmic. Acetyl-CoA + Butanoyl-CoA <=> CoA + 3-Oxohexanoyl-CoA (EC 2.3.1.9, 2.3.1.16), encoded by WP_223211359.1.

Insect hormone biosynthesis
- 2-trans,6-trans-Farnesal + NAD+ + H2O -> NADH + Farnesoic acid + H+ in the inlasmic. 2-trans,6-trans-Farnesal + NAD+ + H2O => Farnesoic acid + NADH + H+ (EC 1.2.1.3), encoded by WP_010873792.1.

Nitrotoluene degradation
- Oxygen + 4 4-Hydroxylamino-2,6-dinitrotoluene -> 2 2,2',6,6'-Tetranitro-4,4'-azoxytoluene + 4 H2O in the inlasmic. 4 4-Hydroxylamino-2,6-dinitrotoluene + Oxygen => 2 2,2',6,6'-Tetranitro-4,4'-azoxytoluene + 4 H2O, no gene assigned.

alpha-Linolenic acid metabolism
- 3-Hexenal + NADH + H+ <-> 3-Hexenol + NAD+ in the inlasmic. 3-Hexenal + NADH + H+ <=> 3-Hexenol + NAD+ (EC 1.1.1.1), encoded by WP_010871793.1.
- (9Z,15Z)-(13S)-12,13-Epoxyoctadeca-9,11,15-trienoic acid + H2O <-> 9-Hydroxy-12-oxo-10(E),15(Z)-octadecadienoic acid in the inlasmic. (9Z,15Z)-(13S)-12,13-Epoxyoctadeca-9,11,15-trienoic acid + H2O <=> 9-Hydroxy-12-oxo-10(E),15(Z)-octadecadienoic acid, no gene assigned.

Biosynthesis of vancomycin group antibiotics
- dTDP-glucose -> dTDP-4-oxo-6-deoxy-D-glucose + H2O in the inlasmic. dTDP-glucose => dTDP-4-oxo-6-deoxy-D-glucose + H2O (EC 4.2.1.46), encoded by WP_010871541.1 or WP_010873746.1.

Acarbose and validamycin biosynthesis
- dTTP + D-Glucose 1-phosphate + H+ <-> Diphosphate + dTDP-glucose in the inlasmic. dTTP + D-Glucose 1-phosphate <=> Diphosphate + dTDP-glucose (EC 2.7.7.24), encoded by WP_014407137.1.
- dTDP-glucose -> dTDP-4-oxo-6-deoxy-D-glucose + H2O in the inlasmic. dTDP-glucose => dTDP-4-oxo-6-deoxy-D-glucose + H2O (EC 4.2.1.46), encoded by WP_010871541.1 or WP_010873746.1.

Biosynthesis of various antibiotics
- L-Serine + Acetyl-CoA <-> O-Acetyl-L-serine + CoA in the inlasmic. L-Serine + Acetyl-CoA <=> O-Acetyl-L-serine + CoA (EC 2.3.1.30), encoded by WP_010872790.1.
- L-Dihydroanticapsin + NAD+ <-> L-Anticapsin + NADH + H+ in the inlasmic. L-Dihydroanticapsin + NAD+ <=> L-Anticapsin + NADH + H+ (EC 1.1.1.385), encoded by WP_010872685.1.

Biosynthesis of siderophore group nonribosomal peptides
- Chorismate <-> Isochorismate in the inlasmic. Chorismate <=> Isochorismate (EC 5.4.4.2), encoded by WP_010872754.1.

beta-Alanine metabolism
- 3-Aminopropanal + NAD+ + H2O -> beta-Alanine + NADH + 2 H+ in the inlasmic. H2O + NAD+ + 3-Aminopropanal => NADH + 2 H+ + beta-Alanine (EC 1.2.1.19, 1.2.1.5, 1.2.1.3), encoded by WP_010873792.1.

Sesquiterpenoid and triterpenoid biosynthesis
- Squalene + H2O -> Diplopterol in the inlasmic. Squalene + H2O => Diplopterol (EC 4.2.1.129), encoded by WP_010872605.1.
- Squalene -> Diploptene in the inlasmic. Squalene => Diploptene (EC 5.4.99.17), encoded by WP_010872605.1.

Naphthalene degradation
- 1-Hydroxymethylnaphthalene + NAD+ <-> 1-Naphthaldehyde + NADH + H+ in the inlasmic. 1-Hydroxymethylnaphthalene + NAD+ <=> 1-Naphthaldehyde + NADH + H+ (EC 1.1.1.1), encoded by WP_010871793.1.
- (2-Naphthyl)methanol + NAD+ <-> 2-Naphthaldehyde + NADH + H+ in the inlasmic. (2-Naphthyl)methanol + NAD+ <=> 2-Naphthaldehyde + NADH + H+ (EC 1.1.1.1), encoded by WP_010871793.1.

Neomycin, kanamycin and gentamicin biosynthesis
- D-Glucose + ATP <-> ADP + D-Glucose 6-phosphate + H+ in the inlasmic. ATP + D-Glucose <=> ADP + D-Glucose 6-phosphate (EC 2.7.1.1, 2.7.1.2), encoded by WP_010873839.1 or WP_010873261.1.

Penicillin and cephalosporin biosynthesis
- (7R)-7-(4-Carboxybutanamido)cephalosporanate + H2O <-> 7-Aminocephalosporanic acid + Glutarate in the inlasmic. (7R)-7-(4-Carboxybutanamido)cephalosporanate + H2O <=> 7-Aminocephalosporanic acid + Glutarate (EC 3.5.1.93), encoded by WP_010873326.1.
- H2O + Penicillin -> Penicilloic acid in the inlasmic. Penicillin + H2O => Penicilloic acid (EC 3.5.2.6), encoded by WP_010873916.1.

Aflatoxin biosynthesis
- ATP + HCO3- + Acetyl-CoA -> ADP + Orthophosphate + Malonyl-CoA + H+ in the inlasmic. ATP + Acetyl-CoA + HCO3- => ADP + Orthophosphate + Malonyl-CoA (EC 6.4.1.2), encoded by WP_010873525.1.

Cutin, suberine and wax biosynthesis
- Long-chain aldehyde -> CO + Alkane in the inlasmic. Long-chain aldehyde => Alkane + CO (EC 4.1.99.5), encoded by WP_010873444.1.

Non enzymatic
- 2 Oxygen + 2 2,3,6-Trihydroxypyridine -> Blue pigment + 2 Hydrogen peroxide in the inlasmic. 2 2,3,6-Trihydroxypyridine + 2 Oxygen => Blue pigment + 2 Hydrogen peroxide, no gene assigned.
- 2 3-Hydroxyanthranilate + 4 Oxygen -> Cinnavalininate + 2 Hydrogen peroxide + 2 Superoxide + 2 H+ in the inlasmic. 2 3-Hydroxyanthranilate + 4 Oxygen => Cinnavalininate + 2 Superoxide + 2 Hydrogen peroxide + 2 H+ (EC 1.11.1.21, 1.11.1.6), encoded by WP_020861737.1.

Caprolactam degradation
- 6-Hydroxyhexan-6-olide -> Adipate semialdehyde in the inlasmic. 6-Hydroxyhexan-6-olide => Adipate semialdehyde, no gene assigned.
- NADP+ + 6-Hydroxyhexanoic acid <-> NADPH + Adipate semialdehyde + H+ in the inlasmic. 6-Hydroxyhexanoic acid + NADP+ <=> Adipate semialdehyde + NADPH + H+ (EC 1.1.1.2), encoded by WP_020862295.1 or WP_010874320.1.

Steroid hormone biosynthesis
- Oxygen + NADPH + Estrone + H+ -> NADP+ + 16alpha-Hydroxyestrone + H2O in the inlasmic. Estrone + H+ + Oxygen + NADPH => 16alpha-Hydroxyestrone + NADP+ + H2O (EC 3.1.1.7, 3.1.1.8), encoded by WP_011153794.1.

Benzoxazinoid biosynthesis
- Indoleglycerol phosphate <-> D-Glyceraldehyde 3-phosphate + Indole in the inlasmic. Indoleglycerol phosphate <=> Indole + D-Glyceraldehyde 3-phosphate (EC 4.1.2.8, 4.2.1.20), encoded by WP_010871502.1 or WP_010874061.1.

Biosynthesis of ansamycins
- D-Ribose 5-phosphate + Aminofructose 6-phosphate <-> Iminoerythrose 4-phosphate + Sedoheptulose 7-phosphate in the inlasmic. Aminofructose 6-phosphate + D-Ribose 5-phosphate <=> Iminoerythrose 4-phosphate + Sedoheptulose 7-phosphate (EC 2.2.1.1), encoded by WP_010871940.1.

Toluene degradation
- 3-Chloro-2-methylmaleylacetate -> 3-Chloro-2-methyldienelactone + H2O in the inlasmic. 3-Chloro-2-methylmaleylacetate => 3-Chloro-2-methyldienelactone + H2O (EC 3.1.1.45), encoded by WP_010871818.1.
- 2-Chloro-5-methyl-cis-dienelactone + H2O <-> 2-Chloro-5-methylmaleylacetate + H+ in the inlasmic. 2-Chloro-5-methyl-cis-dienelactone + H2O <=> 2-Chloro-5-methylmaleylacetate (EC 3.1.1.45), encoded by WP_010871818.1.

Biosynthesis of type II polyketide products
- Tetrangomycin -> Tetrangulol + H2O in the inlasmic. Tetrangomycin => Tetrangulol + H2O, no gene assigned.